Riboflavin metabolism in Actinomyces johnsonii
Subsystem of 544581.4 (emmamglass/ProbioticsAndWomensHealth), a genome-scale metabolic model of Actinomyces johnsonii. It holds 10 reactions and 13 genes.
The model file names no subsystems; reactions are grouped by the subsystem or pathway that their identifiers have in BiGG, VMH, KEGG or MetaCyc, so a group may be only a fragment of its pathway.
Identifiers like prd:F7984_04765 are KEGG genes, often of other species, which seem to stand in for this genome's matching genes.

reaction | equation | compartment | EC | gene rule | PMID
rxn31834_c: 5-amino-6-(5-phosphoribitylamino)uracil phosphatase | H2O + 5-Amino-6--5-phosphoribitylaminouracil => Phosphate + 4--1-D-Ribitylamino-5-aminouracil | cytosol | 3.1.3.-, 3.1.3.104 | prd:F7984_04765 or mabl:MMASJCM_1864 or air:NCTC12972_01771 or asla:NCTC11923_00204 or erm:EYR00_04730 or rfs:C1I64_00535 or kok:KONIH1_09680 | -
rxn32021_c: 5-amino-6-(D-ribitylamino)uracil butanedionetransferase | 3-4-dihydroxy-2-butanone4-phosphate + 4--1-D-Ribitylamino-5-aminouracil => 6-7-Dimethyl-8--1-D-ribityllumazine + 2 H2O + Phosphate + H+ | cytosol | 2.5.1.78 | aos:AXE84_12185 | -
rxn32591_c: 6,7-Dimethyl-8-(1-D-ribityl)lumazine:6,7-dimethyl-8-(1-D-ribityl) | H+ + 2 6-7-Dimethyl-8--1-D-ribityllumazine => Riboflavin + 4--1-D-Ribitylamino-5-aminouracil | cytosol | 2.5.1.9 | ane:AN27039_2975 | -
rxn32424_c: ATP:riboflavin 5'-phosphotransferase | ATP + Riboflavin <=> ADP + FMN | cytosol | 2.7.1.26 | sbr:SY1_23010 or avc:NCTC10951_01108 | -
rxn38689_c: Fmn Hydrolase | FMN + H2O => Riboflavin + Phosphate + H+ | cytosol | 3.1.3.-, 3.1.3.102, 3.1.3.2 | mabl:MMASJCM_1864 or asla:NCTC11923_00204 or erm:EYR00_04730 or kok:KONIH1_09680 | -
rxn33129_c: ATP:FMN adenylyltransferase | ATP + FMN => PPi + FAD | cytosol | 2.7.7.2 | sbr:SY1_23010 or avc:NCTC10951_01108 | -
rxn32814_c: 3,4-Dihydroxy-2-butanone 4-phosphate synthase | D-Ribulose5-phosphate => Formate + H+ + 3-4-dihydroxy-2-butanone4-phosphate | cytosol | 4.1.99.12 | aos:AXE84_12180 | -
rxn32287_c: GTP 7,8-8,9-dihydrolase (diphosphate-forming) | 3 H2O + GTP => 2,5-Diamino-6-(5'-phosphoribosylamino)-4-pyrimidineone + PPi + Formate + 3 H+ | cytosol | 3.5.4.25 | aos:AXE84_12180 | -
rxn32932_c: 2,5-Diamino-6-hydroxy-4-(5-phosphoribosylamino)-pyrimidine 2-aminohydrolase | H2O + H+ + 2,5-Diamino-6-(5'-phosphoribosylamino)-4-pyrimidineone => 5-Amino-6--5-phosphoribosylaminouracil + NH3 | cytosol | 3.5.4.26 | aos:AXE84_12170 | -
rxn33143_c: 5-Amino-6-(5-Phosphoribitylamino)Uracil:Nadp+ 1'-Oxidoreductase | NADP + 5-Amino-6--5-phosphoribitylaminouracil <=> NADPH + H+ + 5-Amino-6--5-phosphoribosylaminouracil | cytosol | 1.1.1.193 | aos:AXE84_12170 | -